De Novo Triacylglycerol Biosynthesis TG(18:1(11Z)/20:3(5Z,8Z,11Z)/20:4(5Z,8Z,11Z,14Z)) (SMP0021875, PW022750)

Organism: Homo sapiens
Category: Metabolic

Description:
A triglyceride (TG, triacylglycerol, TAG, or triacylglyceride) is an ester derived from glycerol and three fatty acids. Triglycerides are the main constituents of body fat in humans and other animals, as well as vegetable fat. They are also present in the blood to enable the bidirectional transference of adipose fat and blood glucose from the liver, and are a major component of human skin oils. (Wikipedia) De novo biosynthesis of triglycerides is also known as the phosphatidic acid pathway, and it is mainly associated with the liver and adipose tissue. All membrane-localized enzymes are coloured dark green in the image. First, dihydroxyacetone phosphate (or glycerone phosphate) from glycolysis is used by the cytosolic enzyme glycerol-3-phosphate dehydrogenase [NAD(+)] to synthesize sn-glycerol 3-phosphate. Second, the mitochondrial outer membrane enzyme glycerol-3-phosphate acyltransferase esterifies an acyl-group to the sn-1 position of sn-glycerol 3-phosphate to form 1-acyl-sn-glycerol 3-phosphate (lysophosphatidic acid or LPA). The next three steps are localized to the endoplasmic reticulum membrane. The enzyme 1-acyl-sn-glycerol-3-phosphate acyltransferase converts LPA into phosphatidic acid (1,2-diacyl-sn-glycerol 3-phosphate) by esterifying an acyl-group to the sn-2 position of the glycerol backbone. Next, magnesium-dependent phosphatidate phosphatase catalyzes the conversion of phosphatidic acid into diacylglycerol. Last, the enzyme diacylglycerol O-acyltransferase synthesizes triacylglycerol from diacylglycerol and a fatty acyl-CoA.

Proteins:
Glycerol-3-phosphate acyltransferase 1, mitochondrial (GPAM, Q9HCL2); Glycerol-3-phosphate dehydrogenase [NAD(+)], cytoplasmic (GPD1, P21695); 1-acyl-sn-glycerol-3-phosphate acyltransferase alpha (AGPAT1, Q99943); Diacylglycerol O-acyltransferase 1 (DGAT1, O75907); Phosphatidate phosphatase LPIN1 (LPIN1, Q14693)

Metabolites:
Arachidonyl-CoA; Coenzyme A; DG(18:1(11Z)/20:3(5Z,8Z,11Z)/0:0); Dihydroxyacetone phosphate; Glycerol 3-phosphate; Hydrogen Ion; LPA(18:1(11Z)/0:0); Meadoyl-CoA; NAD; NADH; PA(18:1(11Z)/20:3(5Z,8Z,11Z)); Phosphate; TG(18:1(11Z)/20:3(5Z,8Z,11Z)/20:4(5Z,8Z,11Z,14Z)); Water; cis-Vaccenoyl-CoA

Steps:
1. NADH + Dihydroxyacetone phosphate + Hydrogen Ion => NAD + Glycerol 3-phosphate; enzyme: Glycerol-3-phosphate dehydrogenase [NAD(+)], cytoplasmic (GPD1)
2. Glycerol 3-phosphate + cis-Vaccenoyl-CoA => Coenzyme A + LPA(18:1(11Z)/0:0); enzyme: Glycerol-3-phosphate acyltransferase 1, mitochondrial (GPAM)
3. Meadoyl-CoA + LPA(18:1(11Z)/0:0) => Coenzyme A + PA(18:1(11Z)/20:3(5Z,8Z,11Z)); enzyme: 1-acyl-sn-glycerol-3-phosphate acyltransferase alpha (AGPAT1)
4. Water + PA(18:1(11Z)/20:3(5Z,8Z,11Z)) => DG(18:1(11Z)/20:3(5Z,8Z,11Z)/0:0) + Phosphate; enzyme: Phosphatidate phosphatase LPIN1 (LPIN1)
5. Arachidonyl-CoA + DG(18:1(11Z)/20:3(5Z,8Z,11Z)/0:0) => Coenzyme A + TG(18:1(11Z)/20:3(5Z,8Z,11Z)/20:4(5Z,8Z,11Z,14Z)); enzyme: Diacylglycerol O-acyltransferase 1 (DGAT1)

Linked pathways:
Glycolysis via Dihydroxyacetone phosphate

References:
PMID 18238778, PMID 21873652, PMID 16214399, PMID 8944226, PMID 24549054, PMID 7772607, PMID 14702039, PMID 17974005